One subsystem of AGORA2 Clostridium bolteae 90A9, a genome-scale metabolic model of Clostridium bolteae 90A9, version 2.01: 5 reactions and 9 genes.

reaction | equation | compartment | EC | gene rule | PMID
N-Acetyl-D-galactosaminyl-(N-acetylneuraminyl)-D-galactosyl-D-glucosylceramide Hydrolase | N-Acetyl-D-galactosaminyl-1,4-beta-N-acetylneuraminyl-2,3-alpha-D- galactosyl-1,4-beta-D-glucosylceramide + H2O ⇌ N-acetylneuraminate + GA2 | cytosol | - | HMPREF1085_RS13945 or HMPREF1085_RS25860 [WP_002577775.1] or HMPREF1085_RS02000 or HMPREF1085_RS07020 or HMPREF1085_RS02000 [WP_002574036.1] | -
(N-Acetylneuraminyl)-D-galactosyl-D-glucosylceramide hydrolase | beta-D-Galactosyl-1,4-beta-D-glucosylceramide + N-acetylneuraminate ⇌ alpha-N-acetylneuraminosyl-(2->3)-beta-D-galactosyl-(1->4)-beta-D-glucosylceramide(1-) + H2O | cytosol | - | HMPREF1085_RS25860 [WP_002577775.1] or HMPREF1085_RS13945 or HMPREF1085_RS02000 or HMPREF1085_RS07020 or HMPREF1085_RS02000 [WP_002574036.1] | -
beta-D-Galactosyl-1,4-beta-D-glucosylceramide galactohydrolase | beta-D-Galactosyl-1,4-beta-D-glucosylceramide + H2O ⇌ D-Galactose + D-glucosyl-N-acylsphingosine | cytosol | - | HMPREF1085_RS01005 or HMPREF1085_RS24545 or HMPREF1085_RS15335 or HMPREF1085_RS01685 or HMPREF1085_RS24545 [WP_002577578.1] or HMPREF1085_RS26995 | -
beta-D-Galactosyl-1,4-beta-D-glucosylceramide galactohydrolase | beta-D-Galactosyl-1,4-beta-D-glucosylceramide + H2O ⇌ beta D-Galactose + D-glucosyl-N-acylsphingosine | cytosol | - | HMPREF1085_RS01005 or HMPREF1085_RS24545 [WP_002577578.1] or HMPREF1085_RS26995 or HMPREF1085_RS01685 or HMPREF1085_RS24545 or HMPREF1085_RS15335 | -
Sialidase, Cytosol (Neu2) | N-acetylneuraminosyl-D-galactosyl-N-acetyl-D-galactosaminyl-(N-acetylneuraminosyl)-D-galactosyl-D-glucosylceramide dianion + H2O → N-acetylneuraminate + ganglioside GM1 | cytosol | - | HMPREF1085_RS07020 or HMPREF1085_RS02000 or HMPREF1085_RS02000 [WP_002574036.1] or HMPREF1085_RS13945 or HMPREF1085_RS25860 [WP_002577775.1] | -

Genes: HMPREF1085_RS13945, HMPREF1085_RS25860, HMPREF1085_RS02000, HMPREF1085_RS07020, HMPREF1085_RS01005, HMPREF1085_RS24545, HMPREF1085_RS15335, HMPREF1085_RS01685, HMPREF1085_RS26995

Subsystem: Sphingolipid metabolism